Cysteine and methionine metabolism in Gardnerella vaginalis
Subsystem of 2702.148 (emmamglass/bacterialvaginosis_interactions), a genome-scale metabolic model of Gardnerella vaginalis. It holds 20 reactions and 22 genes.
The model file names no subsystems; reactions are grouped by the subsystem or pathway that their identifiers have in BiGG, VMH, KEGG or MetaCyc, so a group may be only a fragment of its pathway.
The model names genes by KEGG entries, such as gvg:HMPREF0421_21032. These are probably homologs, not this organism's own genes.

1. Serine Acetyltransferase, EC 2.3.1.30
   L-Serine + Acetyl-CoA <=> O-Acetyl-L-serine + CoA  (cytosol)
   Genes: gvg:HMPREF0421_21032 or mpl:Mpal_1220

2. Cysteine Synthase, EC 2.5.1.47, 2.5.1.65
   H2S + O-Acetyl-L-serine => Acetate + L-Cysteine  (cytosol)
   Genes: pfla:Pflav_073950 or gva:HMPREF0424_0549

3. CGT, EC 2.6.1.1, 2.6.1.3
   L-Glutamate + Mercaptopyruvate <=> 2-Oxoglutarate + L-Cysteine  (cytosol)
   Genes: gva:HMPREF0424_1220

4. L-Cysteate:2-oxoglutarate aminotransferase, EC 2.6.1.1
   L-Cysteate + 2-Oxoglutarate <=> L-Glutamate + 3-Sulfopyruvate  (cytosol)
   Genes: gva:HMPREF0424_1220

5. 3-Sulfino-L-Alanine:2-Oxoglutarate Aminotransferase, EC 2.6.1.1
   3-Sulfinoalanine + 2-Oxoglutarate <=> 3-Sulfinopyruvate + L-Glutamate  (cytosol)
   Genes: gva:HMPREF0424_1220

6. (R)-2-hydroxyacid:NAD+ oxidoreductase, EC 1.1.1.272, 1.1.1.337
   (2R)-3-Sulfolactate + NAD <=> 3-Sulfopyruvate + NADH + H+  (cytosol)
   Genes: gva:HMPREF0424_0584

7. Homoserine O-Succinyltransferase, EC 2.3.1.46
   Succinyl-CoA + L-Homoserine => O-Succinyl-L-homoserine + CoA  (cytosol)
   Genes: gva:HMPREF0424_0141

8. Acetyl-CoA:L-homoserine O-acetyltransferase, EC 2.3.1.31
   Acetyl-CoA + L-Homoserine => O-Acetyl-L-homoserine + CoA  (cytosol)
   Genes: gva:HMPREF0424_0141

9. O-Acetyl-L-Homoserine:Hydrogen Sulfide S-(3-Amino-3-Carboxypropyl)Transferase, EC 2.5.1.49, 4.2.99.10
   H2S + O-Acetyl-L-homoserine => Acetate + Homocysteine  (cytosol)
   Genes: gva:HMPREF0424_0640

10. 5-Methyltetrahydropteroyltriglutamate---Homocysteine S-Methyltransferase, EC 2.1.1.14
   Homocysteine + 5-Methyltetrahydropteroyltri-L-glutamate => L-Methionine + Tetrahydropteroyltri-L-glutamate  (cytosol)
   Genes: gva:HMPREF0424_0934

11. Methionine Adenosyltransferase, EC 2.5.1.6
   H2O + ATP + L-Methionine => S-Adenosyl-L-methionine + Phosphate + PPi + H+  (cytosol)
   Genes: gva:HMPREF0424_0913 or geq:CG018_04705

12. DNA (cytosine-5-)-methyltransferase, EC 2.1.1.37
   DNA cytosine + S-Adenosyl-L-methionine <=> DNA 5-methylcytosine + S-Adenosyl-homocysteine + H+  (cytosol)
   Genes: mani:DP067_03585 or blau:DQQ01_14690 or ank:AnaeK_3948 or gva:HMPREF0424_0535 or echg:FY206_05140

13. S-Adenosyl-L-homocysteine homocysteinylribohydrolase, EC 3.2.2.9
   H2O + S-Adenosyl-homocysteine <=> S-Ribosylhomocysteine + Adenine  (cytosol)
   Genes: gva:HMPREF0424_0220

14. 5'-methylthioadenosine nucleosidase, EC 3.2.2.16, 3.2.2.9
   5-Methylthioadenosine + H2O <=> 5-Methylthio-D-ribose + Adenine  (cytosol)
   Genes: gva:HMPREF0424_0220

15. S-(5-deoxy-D-ribos-5-yl)-L-homocysteine homocysteine-lyase[(4S)-4,5-dihydroxypentan-2,3-dione-forming], EC 4.4.1.21
   S-Ribosylhomocysteine => N-(3-Oxododecanoyl)homoserine lactone + Homocysteine  (cytosol)
   Genes: gva:HMPREF0424_1054

16. 5-Methyltetrahydrofolate:L-homocysteine S-methyltransferase, EC 2.1.1.13
   5-Methyltetrahydrofolate + Homocysteine <=> L-Methionine + Tetrahydrofolate  (cytosol)
   Genes: daa:AKL17_2636

17. 3-Mercaptolactate:NAD+ oxidoreductase, EC 1.1.1.27
   3-Mercaptolactate + NAD <=> Mercaptopyruvate + NADH + H+  (cytosol)
   Genes: gva:HMPREF0424_0663

18. L-Serine hydro-lyase (deaminating), EC 4.3.1.17
   L-Serine <=> Dehydroalanine + H2O  (cytosol)
   Genes: gva:HMPREF0424_0569

19. Putrescine Aminopropyltransferase, EC 2.5.1.16
   Putrescine + S-Adenosylmethioninamine <=> Spermidine + H+ + 5-Methylthioadenosine  (cytosol)
   Genes: dat:HRM2_06250

20. S-Adenosylmethioninamine:Spermidine 3-Aminopropyltransferase, EC 2.5.1.16, 2.5.1.22
   Spermine + H+ + 5-Methylthioadenosine <=> Spermidine + S-Adenosylmethioninamine  (cytosol)
   Genes: dat:HRM2_06250

Genes: gva:HMPREF0424_0934, gva:HMPREF0424_0913, geq:CG018_04705, gvg:HMPREF0421_21032, mpl:Mpal_1220, gva:HMPREF0424_0141, gva:HMPREF0424_0584, mani:DP067_03585, blau:DQQ01_14690, ank:AnaeK_3948, gva:HMPREF0424_0535, echg:FY206_05140, pfla:Pflav_073950, gva:HMPREF0424_0549, gva:HMPREF0424_0220, dat:HRM2_06250, daa:AKL17_2636, gva:HMPREF0424_0663, gva:HMPREF0424_1220, gva:HMPREF0424_0640, gva:HMPREF0424_1054, gva:HMPREF0424_0569